iML1515_bdo_production (SystemsBioinformatics/CatProductsAnalysis): Alanine and Aspartate Metabolism
Organism: Escherichia coli str. K-12 substr. MG1655
9 reactions and 13 genes.
The model file names no subsystems; reactions are grouped by the subsystem or pathway that their identifiers have in BiGG, VMH, KEGG or MetaCyc, so a group may be only a fragment of its pathway.

1. Alanine racemase, EC 5.1.1.1
   L-Alanine ⇌ D-Alanine  (cytosol)
   Genes: dadX or alr
   Rhea 20252, 20251; KEGG R00401; MetaNetX MNXR95693

2. D-Amino acid dehydrogenase, EC 1.4.99.1
   D-Alanine + FAD + H2O → FADH2 + Ammonium + Pyruvate  (cytosol)
   Genes: dadA
   MetaNetX MNXR97073

3. L-alanine transaminase, EC 2.6.1.2
   2-Oxoglutarate + L-Alanine ⇌ L-Glutamate + Pyruvate  (cytosol)
   Genes: alaA or alaC
   Rhea 19453, 19455; KEGG R00258; MetaNetX MNXR95698

4. Aspartate transaminase, EC 2.6.1.1
   2-Oxoglutarate + L-Aspartate ⇌ L-Glutamate + Oxaloacetate  (cytosol)
   Genes: aspC or tyrB
   Rhea 21824, 21827; KEGG R00355; MetaNetX MNXR96079

5. L-asparaginase, EC 3.5.1.38, 3.5.5.4, 3.5.1.1
   L-Asparagine + H2O → L-Aspartate + Ammonium  (periplasm)
   Genes: ansB
   Rhea 21017, 21019; KEGG R00485; MetaNetX MNXR96056

6. L-aspartase, EC 4.3.1.1
   L-Aspartate → Fumarate + Ammonium  (cytosol)
   Genes: aspA
   Rhea 16603, 16604; KEGG R00490; MetaNetX MNXR96099

7. L-asparaginase, EC 3.5.1.38, 3.5.5.4, 3.5.1.1
   L-Asparagine + H2O → L-Aspartate + Ammonium  (cytosol)
   Genes: ansA or iaaA
   Rhea 21017, 21019; KEGG R00485; MetaNetX MNXR96056

8. Asparagine synthetase, EC 6.3.1.1, 6.3.5.4
   L-Aspartate + ATP + Ammonium → AMP + L-Asparagine + H+ + Diphosphate  (cytosol)
   Genes: asnA or asnB
   Rhea 11372, 11375; KEGG R00483; MetaNetX MNXR96060

9. Asparagine synthase (glutamine-hydrolysing), EC 6.3.5.4
   L-Aspartate + ATP + L-Glutamine + H2O → AMP + L-Asparagine + L-Glutamate + H+ + Diphosphate  (cytosol)
   Genes: asnB
   Rhea 12231, 12229; KEGG R00578; MetaNetX MNXR96059

Genes: dadX, alr, alaA, alaC, aspC, tyrB, aspA, ansA, iaaA, asnA, asnB, ansB, dadA